One subsystem of iEint (maureencarey/paradigm), a genome-scale metabolic model of an organism or community that the file does not name: 3 reactions.
The model file names no subsystems; reactions are grouped by the subsystem or pathway that their identifiers have in BiGG, VMH, KEGG or MetaCyc, so a group may be only a fragment of its pathway.

1. Glutathione peridoxase, EC 1.11.1.9
   2 Reduced glutathione + Hydrogen peroxide -> Oxidized glutathione + 2 H2O  (cytoplasm)
   Rhea 16836, 16834; KEGG R00274; MetaNetX MNXR100446

2. Glutathione hydralase (periplasmic), EC 3.4.19.13
   Reduced glutathione + H2O -> Cys Gly + L-Glutamate  (cytoplasm)
   Rhea 28808, 28810; KEGG R00494; MetaNetX MNXR100136

3. Glutathione peroxidase, EC 1.11.1.9
   2 Reduced glutathione + Hydrogen peroxide -> Oxidized glutathione + 2 H2O  (extracellular)
   Rhea 16836, 16834; KEGG R00274; MetaNetX MNXR100446

Subsystem: Glutathione metabolism